Pathway: Sulfur relay system - Heyndrickxia coagulans DSM 1 = ATCC 7050
KEGG pathway bcoa04122
Organism: Heyndrickxia coagulans DSM 1 = ATCC 7050 (Prokaryotes > Bacteria > Bacilli > Heyndrickxia)
Genes are placed on KEGG's reference pathway by orthology. The organism may not use every step.
Class: Genetic Information Processing > Folding, sorting and degradation

Interactions and regulation (reference wiring, genes placed by orthology):
  Key: -> activation, -| inhibition, => induced expression, =| repressed expression, --- binding, -+- dissociation, ..> indirect effect, -/- lost interaction, ... state change.
  BF29_1070 [iscS]/BF29_2954 [iscS]/BF29_861 [iscS] -> BF29_867 [tusA]
  moaD --- BF29_1085 [moeB]
  moaD -> BF29_1088 [MOCS2B]
  BF29_1070 [iscS]/BF29_2954 [iscS]/BF29_861 [iscS] -> BF29_1085 [moeB]
  BF29_1070 [iscS]/BF29_2954 [iscS]/BF29_861 [iscS] -> thiI

Genes:
  BF29_1070: beta-eliminating lyase family protein [K04487; EC 2.8.1.7]
  BF29_2954: beta-eliminating lyase family protein [K04487; EC 2.8.1.7]
  BF29_861: beta-eliminating lyase family protein [K04487; EC 2.8.1.7]
  BF29_867: sulfurtransferase TusA family protein [K04085; EC 2.8.1.-]
  trmU (BF29_860): tRNA (5-methylaminomethyl-2-thiouridylate)-methyltransferase [K00566; EC 2.8.1.13]
  BF29_1088: moaE family protein [K03635; EC 2.8.1.12]
  moaA (BF29_1093): molybdenum cofactor biosynthesis protein A [K03639; EC 4.1.99.22]
  moaD (BF29_1087): molybdopterin converting factor, subunit 1 [K03636]
  BF29_1085: ketopantoate reductase PanE/ApbA family protein [K21029; EC 2.7.7.80]
  moaC (BF29_1086): molybdenum cofactor biosynthesis protein C [K03637; EC 4.6.1.17]
  moaB (BF29_1092): molybdenum cofactor biosynthesis protein B [K03638; EC 2.7.7.75]
  thiI (BF29_1069): tRNA sulfurtransferase ThiI [K03151; EC 2.8.1.4]
